A KEGG organism pathway
Organism: Asticcacaulis sp. MM231 (Prokaryotes > Bacteria > Alphaproteobacteria > Asticcacaulis)
Projected from a reference pathway through KEGG orthologs, so not all of it need apply to this organism.
Only part of this genome's gene assignments is listed here. (part 4 of 6)

## Reaction sequence 62 (genes listed for only part of it)
(4) Molybdopterin <=> Adenylated molybdopterin. ATP + Molybdopterin <=> Diphosphate + Adenylated molybdopterin (R09726, EC 2.7.7.75). Catalysed by molybdopterin adenylyltransferase: moaB (MMA231_03300).
(5) Adenylated molybdopterin <=> Molybdoenzyme molybdenum cofactor. Reaction R09735.

## Reaction sequence 63 (genes listed for only part of it)
(1) L-Glutamate <=> 4-Aminobutanoate. Reaction R00261.
(2) 4-Aminobutanoate <=> Succinate semialdehyde. 4-Aminobutanoate + 2-Oxoglutarate <=> Succinate semialdehyde + L-Glutamate (R01648, EC 2.6.1.19). Catalysed by 4-aminobutyrate aminotransferase: puuE_2 (MMA231_03635); 4-aminobutyrate aminotransferase / (S)-3-amino-2-methylpropionate transaminase / 5-aminovalerate transaminase: puuE_1.
(3) Succinate semialdehyde <=> Succinate. Succinate semialdehyde + NAD+ + H2O <=> Succinate + NADH + H+ (R00713, EC 1.2.1.16). Catalysed by succinate-semialdehyde dehydrogenase / glutarate-semialdehyde dehydrogenase: gabD_1, gabD_2, gabD1. Alternatively: Succinate semialdehyde + NADP+ + H2O <=> Succinate + NADPH + H+ (R00714, EC 1.2.1.16, 1.2.1.79). Catalysed by succinate-semialdehyde dehydrogenase / glutarate-semialdehyde dehydrogenase: gabD_1, gabD_2, gabD1.

## Reaction sequence 64 (genes listed for only part of it)
(1) Putrescine <=> gamma-L-Glutamylputrescine. Reaction R07414.
(2) gamma-L-Glutamylputrescine <=> gamma-Glutamyl-gamma-aminobutyraldehyde. gamma-L-Glutamylputrescine + H2O + Oxygen <=> gamma-Glutamyl-gamma-aminobutyraldehyde + Ammonia + Hydrogen peroxide (R07415, EC 1.4.3.-). Catalysed by gamma-glutamylputrescine oxidase: puuB_1 (MMA231_01546).
(3) gamma-Glutamyl-gamma-aminobutyraldehyde <=> 4-(L-gamma-Glutamylamino)butanoate. gamma-Glutamyl-gamma-aminobutyraldehyde + NAD+ + H2O <=> 4-(L-gamma-Glutamylamino)butanoate + NADH + H+ (R07417, EC 1.2.1.99). Catalysed by 4-(gamma-glutamylamino)butanal dehydrogenase: puuC (MMA231_01531). Alternatively: gamma-Glutamyl-gamma-aminobutyraldehyde + NADP+ + H2O <=> 4-(L-gamma-Glutamylamino)butanoate + NADPH + H+ (R07418, EC 1.2.1.99). Catalysed by 4-(gamma-glutamylamino)butanal dehydrogenase: puuC.
(4) 4-(L-gamma-Glutamylamino)butanoate <=> 4-Aminobutanoate. Reaction R07419.

## Reaction sequence 65 (genes listed for only part of it)
(1) D-Ribulose 5-phosphate <=> D-Arabinose 5-phosphate. D-Arabinose 5-phosphate <=> D-Ribulose 5-phosphate (R01530, EC 5.3.1.13). Catalysed by arabinose-5-phosphate isomerase: kdsD_1 (MMA231_03285), kdsD_2 (MMA231_03465).
(2) D-Arabinose 5-phosphate <=> 3-Deoxy-D-manno-octulosonate 8-phosphate. 3-Deoxy-D-manno-octulosonate 8-phosphate + Orthophosphate <=> Phosphoenolpyruvate + D-Arabinose 5-phosphate + H2O (R03254, EC 2.5.1.55). Catalysed by 2-dehydro-3-deoxyphosphooctonate aldolase (KDO 8-P synthase): kdsA_1 (MMA231_03283), kdsA_2 (MMA231_03460).
(3) 3-Deoxy-D-manno-octulosonate 8-phosphate <=> 3-Deoxy-D-manno-octulosonate. Reaction R03350.
(4) 3-Deoxy-D-manno-octulosonate <=> CMP-3-deoxy-D-manno-octulosonate. CTP + 3-Deoxy-D-manno-octulosonate <=> Diphosphate + CMP-3-deoxy-D-manno-octulosonate (R03351, EC 2.7.7.38). Catalysed by 3-deoxy-manno-octulosonate cytidylyltransferase (CMP-KDO synthetase): kdsB_1 (MMA231_03284), kdsB_2 (MMA231_03459).

## Reaction sequence 66 (genes listed for only part of it)
(1) Sedoheptulose 7-phosphate <=> D-glycero-beta-D-manno-Heptose 7-phosphate. Reaction R05645.
(2) D-glycero-beta-D-manno-Heptose 7-phosphate <=> D-glycero-beta-D-manno-Heptose 1,7-bisphosphate. ATP + D-glycero-beta-D-manno-Heptose 7-phosphate <=> ADP + D-glycero-beta-D-manno-Heptose 1,7-bisphosphate (R05646, EC 2.7.1.167). Catalysed by D-beta-D-heptose 7-phosphate kinase / D-beta-D-heptose 1-phosphate adenosyltransferase: hldE (MMA231_04326).
(3) D-glycero-beta-D-manno-Heptose 1,7-bisphosphate <=> D-glycero-beta-D-manno-Heptose 1-phosphate. D-glycero-beta-D-manno-Heptose 1,7-bisphosphate + H2O <=> D-glycero-beta-D-manno-Heptose 1-phosphate + Orthophosphate (R05647, EC 3.1.3.82). Catalysed by D-glycero-D-manno-heptose 1,7-bisphosphate phosphatase: gmhB (MMA231_04325).
(4) D-glycero-beta-D-manno-Heptose 1-phosphate <=> ADP-D-glycero-beta-D-manno-heptose. ATP + D-glycero-beta-D-manno-Heptose 1-phosphate <=> Diphosphate + ADP-D-glycero-beta-D-manno-heptose (R05644, EC 2.7.7.70). Catalysed by D-beta-D-heptose 7-phosphate kinase / D-beta-D-heptose 1-phosphate adenosyltransferase: hldE.
(5) ADP-D-glycero-beta-D-manno-heptose <=> ADP-L-glycero-beta-D-manno-heptose. Reaction R05176.

## Reaction sequence 67 (genes listed for only part of it)
(1) Tetrahydrofolate <=> 5,10-Methylenetetrahydrofolate. 5,10-Methylenetetrahydrofolate + Glycine + H2O <=> Tetrahydrofolate + L-Serine (R00945, EC 2.1.2.1). Catalysed by glycine hydroxymethyltransferase: glyA2 (MMA231_02030).
(2) 5,10-Methylenetetrahydrofolate <=> 5,10-Methenyltetrahydrofolate. 5,10-Methylenetetrahydrofolate + NADP+ <=> 5,10-Methenyltetrahydrofolate + NADPH (R01220, EC 1.5.1.5). Catalysed by methylenetetrahydrofolate dehydrogenase (NADP+) / methenyltetrahydrofolate cyclohydrolase: folD (MMA231_02296).
(3) 5,10-Methenyltetrahydrofolate <=> 10-Formyltetrahydrofolate. 5,10-Methenyltetrahydrofolate + H2O <=> 10-Formyltetrahydrofolate + H+ (R01655, EC 3.5.4.9). Catalysed by methylenetetrahydrofolate dehydrogenase (NADP+) / methenyltetrahydrofolate cyclohydrolase: folD.
(4) 10-Formyltetrahydrofolate <=> Tetrahydrofolate. Reaction R00943.

## Reaction sequence 68 (genes listed for only part of it)
(1) Pyruvate <=> (R)-2-Methylmalate. Reaction R07399.
(2) (R)-2-Methylmalate <=> 2-Methylmaleate. (R)-2-Methylmalate <=> 2-Methylmaleate + H2O (R03896, EC 4.2.1.35). Catalysed by 3-isopropylmalate/(R)-2-methylmalate dehydratase large subunit: leuC; 3-isopropylmalate/(R)-2-methylmalate dehydratase small subunit: leuD1.
(3) 2-Methylmaleate <=> D-erythro-3-Methylmalate. 2-Methylmaleate + H2O <=> D-erythro-3-Methylmalate (R03898, EC 4.2.1.35). Catalysed by 3-isopropylmalate/(R)-2-methylmalate dehydratase large subunit: leuC; 3-isopropylmalate/(R)-2-methylmalate dehydratase small subunit: leuD1.
(4) D-erythro-3-Methylmalate <=> 2-Oxobutanoate. 2-Oxobutanoate + CO2 + NADH + H+ <=> D-erythro-3-Methylmalate + NAD+ (R00994, EC 1.1.1.85). Catalysed by 3-isopropylmalate dehydrogenase: leuB.

## Reaction sequence 69 (genes listed for only part of it)
(1) 5-(2-Hydroxyethyl)-4-methylthiazole <=> 4-Methyl-5-(2-phosphooxyethyl)thiazole. Reaction R04448.
(2) New starting compound: 4-Amino-5-hydroxymethyl-2-methylpyrimidine <=> 4-Amino-2-methyl-5-(phosphooxymethyl)pyrimidine. ATP + 4-Amino-5-hydroxymethyl-2-methylpyrimidine <=> ADP + 4-Amino-2-methyl-5-(phosphooxymethyl)pyrimidine (R03471, EC 2.7.1.49). Catalysed by hydroxymethylpyrimidine/phosphomethylpyrimidine kinase: thiD.
(3) 4-Amino-2-methyl-5-(phosphooxymethyl)pyrimidine <=> 4-Amino-5-hydroxymethyl-2-methylpyrimidine diphosphate. Reaction R04509 (thiD), as in step 7 of reaction sequence 54.
(4) 4-Amino-5-hydroxymethyl-2-methylpyrimidine diphosphate + 4-Methyl-5-(2-phosphooxyethyl)thiazole <=> Thiamin monophosphate. 4-Amino-5-hydroxymethyl-2-methylpyrimidine diphosphate + 4-Methyl-5-(2-phosphooxyethyl)thiazole <=> Diphosphate + Thiamin monophosphate (R03223, EC 2.5.1.3). Catalysed by thiamine-phosphate pyrophosphorylase: thiE_1, thiE_2.

## Reaction sequence 70 (genes listed for only part of it)
(1) 3-Phospho-D-glycerate <=> 3-Phosphonooxypyruvate. 3-Phospho-D-glycerate + NAD+ <=> 3-Phosphonooxypyruvate + NADH + H+ (R01513, EC 1.1.1.95). Catalysed by D-3-phosphoglycerate dehydrogenase / 2-oxoglutarate reductase: ghrB (MMA231_03312).
(2) 3-Phosphonooxypyruvate <=> O-Phospho-L-serine. O-Phospho-L-serine + 2-Oxoglutarate <=> 3-Phosphonooxypyruvate + L-Glutamate (R04173, EC 2.6.1.52). Catalysed by phosphoserine aminotransferase: serC.
(3) O-Phospho-L-serine <=> L-Serine. Reaction R00582.

## Reaction sequence 71 (genes listed for only part of it)
(1) Chorismate <=> Prephenate. Reaction R01715.
(2) Prephenate <=> Phenylpyruvate. Prephenate <=> Phenylpyruvate + H2O + CO2 (R01373, EC 4.2.1.51). Catalysed by prephenate dehydratase: pheA (MMA231_00485).
(3) Phenylpyruvate <=> L-Phenylalanine. L-Phenylalanine + 2-Oxoglutarate <=> Phenylpyruvate + L-Glutamate (R00694, EC 2.6.1.57, 2.6.1.9). Catalysed by histidinol-phosphate aminotransferase: hisC; aromatic-amino-acid transaminase: tyrB (MMA231_02725).

## Reaction sequence 72 (genes listed for only part of it)
(1) Dimethylallyl diphosphate + Isopentenyl diphosphate <=> Geranyl diphosphate. Dimethylallyl diphosphate + Isopentenyl diphosphate <=> Diphosphate + Geranyl diphosphate (R01658, EC 2.5.1.1). Catalysed by farnesyl diphosphate synthase: MMA231_02337.
(2) Geranyl diphosphate + Isopentenyl diphosphate <=> trans,trans-Farnesyl diphosphate. Geranyl diphosphate + Isopentenyl diphosphate <=> Diphosphate + trans,trans-Farnesyl diphosphate (R02003, EC 2.5.1.10). Catalysed by farnesyl diphosphate synthase: MMA231_02337.
(3) trans,trans-Farnesyl diphosphate + Isopentenyl diphosphate <=> Geranylgeranyl diphosphate. Reaction R02061.

## Reaction sequence 73 (genes listed for only part of it)
(1) L-Methionine <=> S-Adenosyl-L-methionine. Orthophosphate + Diphosphate + S-Adenosyl-L-methionine <=> ATP + L-Methionine + H2O (R00177, EC 2.5.1.6). Catalysed by S-adenosylmethionine synthetase: metK (MMA231_00150).
(2) S-Adenosyl-L-methionine <=> S-Adenosyl-L-homocysteine. Reaction R04858.
(3) S-Adenosyl-L-homocysteine <=> L-Homocysteine. S-Adenosyl-L-homocysteine + H2O <=> Adenosine + L-Homocysteine (R00192, EC 3.13.2.1). Catalysed by adenosylhomocysteinase: ahcY (MMA231_00377).
(4) L-Serine + L-Homocysteine <=> L-Cystathionine. Reaction R01290.

## Reaction sequence 74 (genes listed for only part of it)
(1) 1,6-Anhydro-N-acetyl-beta-muramate <=> N-Acetylmuramic acid 6-phosphate. ATP + 1,6-Anhydro-N-acetyl-beta-muramate + H2O <=> ADP + N-Acetylmuramic acid 6-phosphate (R12755, EC 2.7.1.170). Catalysed by anhydro-N-acetylmuramic acid kinase: anmK (MMA231_01823).
(2) N-Acetylmuramic acid 6-phosphate <=> N-Acetylmuramate. Reaction R11785.
(3) N-Acetylmuramate <=> N-Acetylmuramic acid alpha-1-phosphate. Reaction R11024.
(4) N-Acetylmuramic acid alpha-1-phosphate <=> UDP-N-acetylmuramate. N-Acetylmuramic acid alpha-1-phosphate + UTP <=> UDP-N-acetylmuramate + Diphosphate (R11025, EC 2.7.7.99). Catalysed by N-acetyl-alpha-D-muramate 1-phosphate uridylyltransferase: murU (MMA231_00136).

## Further reactions
- trans-Hexadec-2-enoyl-CoA <=> (S)-3-Hydroxyhexadecanoyl-CoA. (S)-3-Hydroxyhexadecanoyl-CoA <=> trans-Hexadec-2-enoyl-CoA + H2O (R04738, EC 4.2.1.17). Catalysed by 3-hydroxyacyl-CoA dehydrogenase / enoyl-CoA hydratase / 3-hydroxybutyryl-CoA epimerase: fadJ.
- (S)-3-Hydroxyhexadecanoyl-CoA <=> 3-Oxopalmitoyl-CoA. (S)-3-Hydroxyhexadecanoyl-CoA + NAD+ <=> 3-Oxopalmitoyl-CoA + NADH + H+ (R04737, EC 1.1.1.35). Catalysed by 3-hydroxyacyl-CoA dehydrogenase / enoyl-CoA hydratase / 3-hydroxybutyryl-CoA epimerase: fadJ.
- trans-Tetradec-2-enoyl-CoA <=> (S)-3-Hydroxytetradecanoyl-CoA. (S)-3-Hydroxytetradecanoyl-CoA <=> trans-Tetradec-2-enoyl-CoA + H2O (R04740, EC 4.2.1.17). Catalysed by 3-hydroxyacyl-CoA dehydrogenase / enoyl-CoA hydratase / 3-hydroxybutyryl-CoA epimerase: fadJ.
- (S)-3-Hydroxytetradecanoyl-CoA <=> 3-Oxotetradecanoyl-CoA. (S)-3-Hydroxytetradecanoyl-CoA + NAD+ <=> 3-Oxotetradecanoyl-CoA + NADH (R04739, EC 1.1.1.35). Catalysed by 3-hydroxyacyl-CoA dehydrogenase / enoyl-CoA hydratase / 3-hydroxybutyryl-CoA epimerase: fadJ.
- 2-trans-Dodecenoyl-CoA <=> (S)-3-Hydroxydodecanoyl-CoA. (S)-3-Hydroxydodecanoyl-CoA <=> 2-trans-Dodecenoyl-CoA + H2O (R04170, EC 4.2.1.17). Catalysed by 3-hydroxyacyl-CoA dehydrogenase / enoyl-CoA hydratase / 3-hydroxybutyryl-CoA epimerase: fadJ.
- (S)-3-Hydroxydodecanoyl-CoA <=> 3-Oxododecanoyl-CoA. (S)-3-Hydroxydodecanoyl-CoA + NAD+ <=> 3-Oxododecanoyl-CoA + NADH + H+ (R04741, EC 1.1.1.35). Catalysed by 3-hydroxyacyl-CoA dehydrogenase / enoyl-CoA hydratase / 3-hydroxybutyryl-CoA epimerase: fadJ.
- trans-Dec-2-enoyl-CoA <=> (S)-Hydroxydecanoyl-CoA. (S)-Hydroxydecanoyl-CoA <=> trans-Dec-2-enoyl-CoA + H2O (R04744, EC 4.2.1.17). Catalysed by 3-hydroxyacyl-CoA dehydrogenase / enoyl-CoA hydratase / 3-hydroxybutyryl-CoA epimerase: fadJ.
- trans-Oct-2-enoyl-CoA <=> (S)-3-Hydroxyoctanoyl-CoA. (S)-3-Hydroxyoctanoyl-CoA <=> trans-Oct-2-enoyl-CoA + H2O (R04746, EC 4.2.1.17). Catalysed by 3-hydroxyacyl-CoA dehydrogenase / enoyl-CoA hydratase / 3-hydroxybutyryl-CoA epimerase: fadJ.
- (S)-3-Hydroxyoctanoyl-CoA <=> 3-Oxooctanoyl-CoA. (S)-3-Hydroxyoctanoyl-CoA + NAD+ <=> 3-Oxooctanoyl-CoA + NADH + H+ (R04745, EC 1.1.1.35). Catalysed by 3-hydroxyacyl-CoA dehydrogenase / enoyl-CoA hydratase / 3-hydroxybutyryl-CoA epimerase: fadJ.
- trans-Hex-2-enoyl-CoA <=> (S)-Hydroxyhexanoyl-CoA. (S)-Hydroxyhexanoyl-CoA <=> trans-Hex-2-enoyl-CoA + H2O (R04749, EC 4.2.1.17). Catalysed by 3-hydroxyacyl-CoA dehydrogenase / enoyl-CoA hydratase / 3-hydroxybutyryl-CoA epimerase: fadJ.
- (S)-Hydroxyhexanoyl-CoA <=> 3-Oxohexanoyl-CoA. (S)-Hydroxyhexanoyl-CoA + NAD+ <=> 3-Oxohexanoyl-CoA + NADH + H+ (R04748, EC 1.1.1.35). Catalysed by 3-hydroxyacyl-CoA dehydrogenase / enoyl-CoA hydratase / 3-hydroxybutyryl-CoA epimerase: fadJ.
- 3-Oxohexanoyl-CoA <=> Butanoyl-CoA + Acetyl-CoA. Acetyl-CoA + Butanoyl-CoA <=> CoA + 3-Oxohexanoyl-CoA (R01177, EC 2.3.1.9). Catalysed by acetyl-CoA C-acetyltransferase: phaA, thlA, fadA.
- 3-Hydroxypropionyl-CoA <=> Propenoyl-CoA. 3-Hydroxypropionyl-CoA <=> Propenoyl-CoA + H2O (R03045, EC 4.2.1.17). Catalysed by 3-hydroxyacyl-CoA dehydrogenase / enoyl-CoA hydratase / 3-hydroxybutyryl-CoA epimerase: fadJ.
- 2-Hydroxy-2,4-pentadienoate <=> 4-Hydroxy-2-oxopentanoate. 2-Hydroxy-2,4-pentadienoate + H2O <=> 4-Hydroxy-2-oxopentanoate (R02601, EC 4.2.1.80). Catalysed by 2-keto-4-pentenoate hydratase: MMA231_03306.
- Phosphoenolpyruvate <=> Oxaloacetate. Orthophosphate + Oxaloacetate <=> H2O + Phosphoenolpyruvate + CO2 (R00345, EC 4.1.1.31). Catalysed by phosphoenolpyruvate carboxylase: ppc (MMA231_03116).
- (R)-3-Hydroxybutanoyl-CoA <=> Crotonoyl-CoA. (R)-3-Hydroxybutanoyl-CoA <=> Crotonoyl-CoA + H2O (R03027, EC 4.2.1.55). Catalysed by 3-hydroxybutyryl-CoA dehydratase: phaJ (MMA231_02613).
- 2-Oxoglutarate <=> L-Glutamate. L-Glutamate + NADP+ + H2O <=> 2-Oxoglutarate + Ammonia + NADPH + H+ (R00248, EC 1.4.1.13). Catalysed by glutamate synthase (NADPH) large chain: gltB (MMA231_03339); glutamate synthase (NADPH) small chain: gltD (MMA231_03340).
- 5'-Methylthioadenosine <=> 5-Methylthio-D-ribose. 5'-Methylthioadenosine + H2O <=> Adenine + 5-Methylthio-D-ribose (R01401, EC 3.2.2.9). Catalysed by adenosylhomocysteine nucleosidase: mtnN (MMA231_04258).
- 4-Methylthio-2-oxobutanoic acid <=> L-Methionine. 4-Methylthio-2-oxobutanoic acid + L-Glutamate <=> L-Methionine + 2-Oxoglutarate (R07396, EC 2.6.1.57). Catalysed by aromatic-amino-acid transaminase: tyrB.
- trans-Anhydromevalonate 5-phosphate <=> Isopentenyl phosphate. trans-Anhydromevalonate 5-phosphate <=> Isopentenyl phosphate + CO2 (R12895, EC 4.1.1.126). Catalysed by flavin prenyltransferase: ubiX.
- L-Lysine <=> D-Lysine (R00460, EC 5.1.1.10). Catalysed by amino-acid racemase: argR (MMA231_02157).
- L-2-Aminoadipate 6-semialdehyde <=> L-2-Aminoadipate (R13037). Catalysed by L-aminoadipate-semialdehyde dehydrogenase: davD (MMA231_02739).
- Hydrogenobyrinate a,c diamide <=> Cob(II)yrinate a,c diamide. Hydrogenobyrinate a,c diamide + Cobalt ion + ATP + H2O <=> Cob(II)yrinate a,c diamide + Orthophosphate + ADP + H+ (R05227, EC 6.6.1.2). Catalysed by cobaltochelatase CobS: cobS (MMA231_01477).
- 2-Phosphoglycolate <=> Glycolate. 2-Phosphoglycolate + H2O <=> Glycolate + Orthophosphate (R01334, EC 3.1.3.18). Catalysed by phosphoglycolate phosphatase: ppaX (MMA231_01467), cbbZC (MMA231_02291).
- Demethylmenaquinol <=> Menaquinol. Demethylmenaquinol + S-Adenosyl-L-methionine <=> Menaquinol + S-Adenosyl-L-homocysteine (R09736, EC 2.1.1.163). Catalysed by demethylmenaquinone methyltransferase / 2-methoxy-6-polyprenyl-1,4-benzoquinol methylase: ubiE.
- beta-D-Glucuronoside <=> D-Glucuronate. H2O + beta-D-Glucuronoside <=> D-Glucuronate + Alcohol (R01478, EC 3.2.1.31). Catalysed by beta-glucuronidase: lacZ_1 (MMA231_00602).
- trans-Cinnamate <=> cis-3-(3-Carboxyethenyl)-3,5-cyclohexadiene-1,2-diol. trans-Cinnamate + Oxygen + NADH + H+ <=> cis-3-(3-Carboxyethenyl)-3,5-cyclohexadiene-1,2-diol + NAD+ (R06783, EC 1.14.12.19). Catalysed by 3-phenylpropionate/trans-cinnamate dioxygenase ferredoxin reductase component: thcD (MMA231_02297).
- (GlcA)2 (GlcNAc)1 (S)1 <=> (GlcA)1 (GlcNAc)1 (S)1. G13040 + H2O <=> G09660 + D-Glucuronate (R07818, EC 3.2.1.31). Catalysed by beta-glucuronidase: lacZ_1.
- Phenylacetyl-CoA <=> 2-(1,2-Epoxy-1,2-dihydrophenyl)acetyl-CoA. Phenylacetyl-CoA + Oxygen + NADPH + H+ <=> 2-(1,2-Epoxy-1,2-dihydrophenyl)acetyl-CoA + H2O + NADP+ (R09838, EC 1.14.13.149). Catalysed by ring-1,2-phenylacetyl-CoA epoxidase subunit PaaC: paaC (MMA231_02732).
- 5-Carboxy-2-pentenoyl-CoA <=> (3S)-3-Hydroxyadipyl-CoA. 5-Carboxy-2-pentenoyl-CoA + H2O <=> (3S)-3-Hydroxyadipyl-CoA (R06942, EC 4.2.1.17). Catalysed by 3-hydroxyacyl-CoA dehydrogenase / enoyl-CoA hydratase / 3-hydroxybutyryl-CoA epimerase: fadJ.
- (3S)-3-Hydroxyadipyl-CoA <=> 3-Oxoadipyl-CoA. (3S)-3-Hydroxyadipyl-CoA + NAD+ <=> 3-Oxoadipyl-CoA + NADH + H+ (R06941, EC 1.1.1.157, 1.1.1.35). Catalysed by 3-hydroxybutyryl-CoA dehydrogenase: mmgB (MMA231_00400); 3-hydroxyacyl-CoA dehydrogenase / enoyl-CoA hydratase / 3-hydroxybutyryl-CoA epimerase: fadJ.
- Coproporphyrin III <=> Fe-coproporphyrin III. Fe-coproporphyrin III + 2 H+ <=> Coproporphyrin III + Fe2+ (R11329, EC 4.99.1.9). Catalysed by protoporphyrin/coproporphyrin ferrochelatase: hemH.
- L-Galactose <=> L-Galactono-1,4-lactone. L-Galactose + NAD+ <=> L-Galactono-1,4-lactone + NADH + H+ (R07675, EC 1.1.1.122). Catalysed by D-threo-aldose 1-dehydrogenase: pld1 (MMA231_00833).
- Glycine <=> 5-Aminolevulinate. Succinyl-CoA + Glycine <=> 5-Aminolevulinate + CoA + CO2 (R00830, EC 2.3.1.37). Catalysed by 5-aminolevulinate synthase: hemA (MMA231_02032).
- Anthraniloyl-CoA <=> 2-Methylquinolin-4-ol. Anthraniloyl-CoA + 2 Malonyl-CoA <=> 2-Methylquinolin-4-ol + 3 CO2 + 3 CoA (R12049, EC 2.3.1.-). Catalysed by acyl carrier protein: acpP_2 (MMA231_01773), MMA231_03360.
- Indoleglycerol phosphate <=> Indole. Indoleglycerol phosphate <=> Indole + D-Glyceraldehyde 3-phosphate (R02340, EC 4.2.1.20). Catalysed by tryptophan synthase alpha chain: trpA.
- Acetate <=> Acetyl-CoA. ATP + Acetate + CoA <=> AMP + Diphosphate + Acetyl-CoA (R00235, EC 6.2.1.1). Catalysed by acetyl-CoA synthetase: acsA (MMA231_00688).
- 5,10-Methylenetetrahydrofolate <=> 5-Methyltetrahydrofolate. 5-Methyltetrahydrofolate + NAD+ <=> 5,10-Methylenetetrahydrofolate + NADH + H+ (R07168, EC 1.5.1.54). Catalysed by methylenetetrahydrofolate reductase (NADH): metF (MMA231_00914).
- IMP <=> Inosine. IMP + H2O <=> Inosine + Orthophosphate (R01126, EC 3.1.3.5). Catalysed by 5'/3'-nucleotidase: surE (MMA231_01634).
- AMP <=> Adenosine. AMP + H2O <=> Adenosine + Orthophosphate (R00183, EC 3.1.3.5). Catalysed by 5'/3'-nucleotidase: surE.
- Thiamin monophosphate <=> Thiamine. Thiamin monophosphate + H2O <=> Thiamine + Orthophosphate (R02135, EC 3.1.3.1, 3.1.3.100). Catalysed by alkaline phosphatase: MMA231_03843; ribosome biogenesis GTPase / thiamine phosphate phosphatase: rsgA (MMA231_04216).
- UDP-N-acetyl-alpha-D-glucosamine <=> UDP-2-acetamido-2,6-dideoxy-beta-L-arabino-hexos-4-ulose. UDP-N-acetyl-alpha-D-glucosamine <=> UDP-2-acetamido-2,6-dideoxy-beta-L-arabino-hexos-4-ulose + H2O (R09697, EC 4.2.1.115). Catalysed by UDP-N-acetylglucosamine 4,6-dehydratase: pseB (MMA231_03373).
- Dethiobiotin <=> Biotin. Dethiobiotin + Sulfur donor + 2 S-Adenosyl-L-methionine + 2 e- + 2 H+ <=> Biotin + 2 L-Methionine + 2 5'-Deoxyadenosine (R01078, EC 2.8.1.6). Catalysed by biotin synthase: bioB (MMA231_00375).
- L-Threonine <=> 2-Oxobutanoate. L-Threonine <=> 2-Oxobutanoate + Ammonia (R00996, EC 4.3.1.19). Catalysed by threonine dehydratase: tdcB (MMA231_00325).
- (Gal)1 (GlcNAc)2 (S)1 <=> (Gal)1 (GlcNAc)1 (S)1. G13074 + H2O <=> G01391 + N-Acetyl-D-glucosamine (R07809, EC 3.2.1.52). Catalysed by hexosaminidase: chb_1 (MMA231_00046), chb_2 (MMA231_03864).
- (Gal)1 (GlcNAc)2 (S)2 <=> (Gal)1 (GlcNAc)1 (S)1. G13073 + H2O <=> G01391 + N-Acetyl-D-glucosamine 6-sulfate (R07810, EC 3.2.1.52). Catalysed by hexosaminidase: chb_1, chb_2.
- S-Adenosyl-L-homocysteine <=> S-Ribosyl-L-homocysteine. S-Adenosyl-L-homocysteine + H2O <=> S-Ribosyl-L-homocysteine + Adenine (R00194, EC 3.2.2.9). Catalysed by adenosylhomocysteine nucleosidase: mtnN.
- L-Tryptophan <=> 7-Chloro-L-tryptophan. L-Tryptophan + FADH2 + Cl- + Oxygen + H+ <=> 7-Chloro-L-tryptophan + FAD + 2 H2O (R09570, EC 1.14.19.9). Catalysed by tryptophan 7-halogenase: rebH_1 (MMA231_00275), prnA_1 (MMA231_00556), rebH_2 (MMA231_00557), prnA_2 (MMA231_00558), prnA_3 (MMA231_01263), rebH_4 (MMA231_02248), MMA231_03423, prnA_4 (MMA231_03504), prnA_5 (MMA231_03505), rebH_5 (MMA231_03725), rebH_6 (MMA231_03779), rebH_7 (MMA231_03836), prnA_6 (MMA231_03837), prnA_7 (MMA231_03838), rebH_8 (MMA231_03839), rebH_9 (MMA231_03928), prnA_8 (MMA231_04065), rebH_10 (MMA231_04066), prnA_9 (MMA231_04067), prnA_10 (MMA231_04098), prnA_11 (MMA231_04215), rebH_11 (MMA231_04357).
- Ammonia <=> L-Glutamine. ATP + L-Glutamate + Ammonia <=> ADP + Orthophosphate + L-Glutamine (R00253, EC 6.3.1.2). Catalysed by glutamine synthetase: puuA_1 (MMA231_01534), puuA_2 (MMA231_01547), glnA (MMA231_01844).
- (2R)-3-Sulfolactate <=> 3-Sulfopyruvate. (2R)-3-Sulfolactate + NAD+ <=> 3-Sulfopyruvate + NADH + H+ (R07136, EC 1.1.1.37). Catalysed by malate dehydrogenase: mdh.
- L-Tyrosine <=> 3-(4-Hydroxyphenyl)pyruvate. L-Tyrosine + 2-Oxoglutarate <=> 3-(4-Hydroxyphenyl)pyruvate + L-Glutamate (R00734, EC 2.6.1.57, 2.6.1.9). Catalysed by histidinol-phosphate aminotransferase: hisC; aromatic-amino-acid transaminase: tyrB.
- Homogentisate <=> 4-Maleylacetoacetate. Homogentisate + Oxygen <=> 4-Maleylacetoacetate (R02519, EC 1.13.11.5). Catalysed by homogentisate 1,2-dioxygenase: hmgA (MMA231_02727).
- 3-Oxopropanoate <=> Acetyl-CoA. 3-Oxopropanoate + CoA + NAD+ <=> Acetyl-CoA + CO2 + NADH + H+ (R00705, EC 1.2.1.18, 1.2.1.27). Catalysed by malonate-semialdehyde dehydrogenase (acetylating) / methylmalonate-semialdehyde dehydrogenase: bauC (MMA231_03883).
- 3-Oxopropanoate <=> Acetyl-CoA. 3-Oxopropanoate + CoA + NADP+ <=> Acetyl-CoA + CO2 + NADPH + H+ (R00706, EC 1.2.1.18). Catalysed by malonate-semialdehyde dehydrogenase (acetylating) / methylmalonate-semialdehyde dehydrogenase: bauC.
- O-Phospho-L-homoserine <=> L-Threonine. O-Phospho-L-homoserine + H2O <=> L-Threonine + Orthophosphate (R01466, EC 4.2.3.1). Catalysed by threonine synthase: thrC (MMA231_03323).
- (GalNAc)2 (GlcA)1 (S)1 <=> DWA-2. G13043 + H2O <=> DWA-2 + N-Acetylgalactosamine (R07824, EC 3.2.1.35). Catalysed by hyaluronoglucosaminidase: nagJ (MMA231_01412).
- Acetoacetate <=> (R)-3-Hydroxybutanoate. (R)-3-Hydroxybutanoate + NAD+ <=> Acetoacetate + NADH + H+ (R01361, EC 1.1.1.30). Catalysed by 3-hydroxybutyrate dehydrogenase: bdhA (MMA231_00590).
- L-Serine <=> Pyruvate. L-Serine <=> Pyruvate + Ammonia (R00220, EC 4.3.1.17, 4.3.1.19). Catalysed by L-serine dehydratase: sdaB (MMA231_03443); threonine dehydratase: tdcB.
- UDP-2-acetamido-2-deoxy-alpha-D-ribo-hex-3-uluronate <=> UDP-2-acetamido-3-amino-2,3-dideoxy-alpha-D-glucuronate. UDP-2-acetamido-2-deoxy-alpha-D-ribo-hex-3-uluronate + L-Glutamate <=> UDP-2-acetamido-3-amino-2,3-dideoxy-alpha-D-glucuronate + 2-Oxoglutarate (R10141, EC 2.6.1.98). Catalysed by UDP-2-acetamido-2-deoxy-ribo-hexuluronate aminotransferase: wbpE (MMA231_03342).
- Decaprenol phosphate + UDP-N-acetyl-D-glucosamine <=> GlcNAc-pyrophosphoryldecaprenol. UDP-N-acetyl-D-glucosamine + Decaprenol phosphate <=> UMP + GlcNAc-pyrophosphoryldecaprenol (R12075, EC 2.7.8.35). Catalysed by UDP-GlcNAc:undecaprenyl-phosphate/decaprenyl-phosphate GlcNAc-1-phosphate transferase: wecA (MMA231_02961).
- 1D-myo-Inositol 3-phosphate <=> myo-Inositol. 1D-myo-Inositol 3-phosphate + H2O <=> myo-Inositol + Orthophosphate (R01187, EC 3.1.3.25). Catalysed by myo-inositol-1(or 4)-monophosphatase: suhB (MMA231_01102), cysQ_2 (MMA231_02588).
- D-Galactose <=> alpha-D-Galactose (R10619, EC 5.1.3.3). Catalysed by aldose 1-epimerase: yphB (MMA231_00828), mro_1 (MMA231_02994), mro_2 (MMA231_03525).
- 1-Pyrroline-4-hydroxy-2-carboxylate <=> 2,5-Dioxopentanoate. 1-Pyrroline-4-hydroxy-2-carboxylate + H2O <=> 2,5-Dioxopentanoate + Ammonia (R02280, EC 3.5.4.22). Catalysed by 1-pyrroline-4-hydroxy-2-carboxylate deaminase: dapA_3 (MMA231_03806).
- (S)-1-Pyrroline-5-carboxylate <=> L-Proline. L-Proline + NAD+ <=> (S)-1-Pyrroline-5-carboxylate + NADH + H+ (R01248, EC 1.5.1.2). Catalysed by pyrroline-5-carboxylate reductase: proC.
- GMP <=> Guanosine. GMP + H2O <=> Guanosine + Orthophosphate (R01227, EC 3.1.3.5). Catalysed by 5'/3'-nucleotidase: surE.
- D-glycero-alpha-D-manno-Heptose 1,7-bisphosphate <=> D-glycero-alpha-D-manno-Heptose 1-phosphate. D-glycero-alpha-D-manno-Heptose 1,7-bisphosphate + H2O <=> D-glycero-alpha-D-manno-Heptose 1-phosphate + Orthophosphate (R09771, EC 3.1.3.83). Catalysed by D-glycero-D-manno-heptose 1,7-bisphosphate phosphatase: gmhB.
- 3-(Methylthio)propanoyl-CoA <=> 3-(Methylthio)acryloyl-CoA. 3-(Methylthio)propanoyl-CoA + Acceptor <=> 3-(Methylthio)acryloyl-CoA + Reduced acceptor (R11130, EC 1.3.99.41). Catalysed by 3-(methylsulfanyl)propanoyl-CoA dehydrogenase: dmdC_1 (MMA231_02150), dmdC_2 (MMA231_02201).
- Prephenate <=> L-Arogenate. Oxaloacetate + L-Arogenate <=> L-Aspartate + Prephenate (R01731, EC 2.6.1.57). Catalysed by aromatic-amino-acid transaminase: tyrB.
- Fe-coproporphyrin III <=> Heme. Fe-coproporphyrin III + 2 S-Adenosyl-L-methionine <=> Heme + 2 CO2 + 2 5'-Deoxyadenosine + 2 L-Methionine (R12002, EC 1.3.98.6). Catalysed by AdoMet-dependent heme synthase: queE_1 (MMA231_01618).
- L-Ornithine <=> D-Ornithine (R00672, EC 5.1.1.10). Catalysed by amino-acid racemase: argR.
- L-Arogenate <=> L-Phenylalanine. L-Arogenate <=> L-Phenylalanine + H2O + CO2 (R00691, EC 4.2.1.51). Catalysed by prephenate dehydratase: pheA.
- L-Ornithine <=> Putrescine. L-Ornithine <=> Putrescine + CO2 (R00670, EC 4.1.1.17). Catalysed by ornithine decarboxylase: ldc (MMA231_00350).
- D-Glucose 1-phosphate <=> D-Glucose 6-phosphate (R08639, EC 5.4.2.2). Catalysed by phosphomannomutase / phosphoglucomutase: algC.
- Ubiquinone + NADH + H+ => Ubiquinol + NAD+. Ubiquinone + NADH + H+ + 4 H+ <=> Ubiquinol + NAD+ + 4 H+ (R11945, EC 7.1.1.2). Catalysed by NADH-quinone oxidoreductase subunit A: ndhC (MMA231_01866); NADH-quinone oxidoreductase subunit B: nuoB (MMA231_01867); NADH-quinone oxidoreductase subunit C: nqo5 (MMA231_01868); NADH-quinone oxidoreductase subunit D: nuoD (MMA231_01869); NADH-quinone oxidoreductase subunit E: nqo2 (MMA231_01871); NADH-quinone oxidoreductase subunit F: nqo1 (MMA231_01872); NADH-quinone oxidoreductase subunit G: nqo3 (MMA231_01874); NADH-quinone oxidoreductase subunit H: nuoH (MMA231_01875); NADH-quinone oxidoreductase subunit I: nuoI (MMA231_01876); NADH-quinone oxidoreductase subunit J: nuoJ (MMA231_01877); NADH-quinone oxidoreductase subunit K: nuoK (MMA231_01878); NADH-quinone oxidoreductase subunit L: nuoL (MMA231_01879); NADH-quinone oxidoreductase subunit M: nuoM (MMA231_01880); NADH-quinone oxidoreductase subunit N: nuoN (MMA231_01881).
- D-Ribose 5-phosphate <=> 5-Phospho-alpha-D-ribose 1-diphosphate. ATP + D-Ribose 5-phosphate <=> AMP + 5-Phospho-alpha-D-ribose 1-diphosphate (R01049, EC 2.7.6.1). Catalysed by ribose-phosphate pyrophosphokinase: prs (MMA231_02354).
- 2-Oxoadipate <=> Glutaryl-CoA. 2-Oxoadipate + CoA + NAD+ <=> Glutaryl-CoA + CO2 + NADH + H+ (R01933, EC 1.2.1.-). Catalysed by dihydrolipoyl dehydrogenase: lpd3_2; 2-oxoglutarate dehydrogenase E2 component (dihydrolipoamide succinyltransferase): MMA231_00036.
- Malonyl-[acyl-carrier protein] + Hexadecanoyl-[acp] <=> 3-Oxostearoyl-[acp]. Hexadecanoyl-[acp] + Malonyl-[acyl-carrier protein] <=> 3-Oxostearoyl-[acp] + Acyl-carrier protein + CO2 (R07762, EC 2.3.1.179, 2.3.1.41). Catalysed by 3-oxoacyl-[acyl-carrier-protein] synthase I: fabB; 3-oxoacyl-[acyl-carrier-protein] synthase II: fabF.
- 3-Oxostearoyl-[acp] <=> (3R)-3-Hydroxyoctadecanoyl-[acyl-carrier protein]. 3-Oxostearoyl-[acp] + NADPH + H+ <=> (3R)-3-Hydroxyoctadecanoyl-[acyl-carrier protein] + NADP+ (R07763, EC 1.1.1.100). Catalysed by 3-oxoacyl-[acyl-carrier protein] reductase: fabG_3, bacG, fabG_4, fabG_6.
- (3R)-3-Hydroxyoctadecanoyl-[acyl-carrier protein] <=> (2E)-Octadecenoyl-[acp]. (3R)-3-Hydroxyoctadecanoyl-[acyl-carrier protein] <=> (2E)-Octadecenoyl-[acp] + H2O (R07764, EC 2.3.1.-, 4.2.1.-). Catalysed by 3-hydroxyacyl-[acyl-carrier-protein] dehydratase: fabZ_1, fabZ_2.
- (2E)-Octadecenoyl-[acp] <=> Octadecanoyl-[acyl-carrier protein]. (2E)-Octadecenoyl-[acp] + NADH + H+ <=> Octadecanoyl-[acyl-carrier protein] + NAD+ (R07765, EC 1.3.1.9). Catalysed by enoyl-[acyl-carrier protein] reductase I: fabI.
- Retinol <=> Retinal. Retinol + NAD+ <=> Retinal + NADH + H+ (R02124, EC 1.1.1.1). Catalysed by S-(hydroxymethyl)glutathione dehydrogenase / alcohol dehydrogenase: flhA_1 (MMA231_01336); alcohol dehydrogenase, propanol-preferring: MMA231_03695.
- CoA <=> Acyl-carrier protein. CoA + Apo-[acyl-carrier protein] <=> Adenosine 3',5'-bisphosphate + Acyl-carrier protein (R01625, EC 2.7.8.7). Catalysed by holo-[acyl-carrier protein] synthase: acpS (MMA231_02051).
- Pantetheine 4'-phosphate <=> Dephospho-CoA. Dephospho-CoA + H2O <=> Pantetheine 4'-phosphate + AMP (R03036, EC 3.6.1.9). Catalysed by nucleoside triphosphate diphosphatase: mazG (MMA231_01923).
- Acetoacetyl-CoA <=> Acetoacetate. Succinyl-CoA + Acetoacetate <=> Succinate + Acetoacetyl-CoA (R00410, EC 2.8.3.5). Catalysed by 3-oxoacid CoA-transferase subunit A: scoA (MMA231_02298); 3-oxoacid CoA-transferase subunit B: scoB (MMA231_02299).
- Acetoacetyl-CoA <=> (S)-3-Hydroxybutanoyl-CoA. (S)-3-Hydroxybutanoyl-CoA + NADP+ <=> Acetoacetyl-CoA + NADPH + H+ (R01976, EC 1.1.1.157). Catalysed by 3-hydroxybutyryl-CoA dehydrogenase: mmgB.
- (S)-3-Hydroxybutanoyl-CoA <=> (R)-3-Hydroxybutanoyl-CoA (R03276, EC 5.1.2.3). Catalysed by 3-hydroxyacyl-CoA dehydrogenase / enoyl-CoA hydratase / 3-hydroxybutyryl-CoA epimerase: fadJ.
- 3-Oxopropanoate <=> beta-Alanine. L-Alanine + 3-Oxopropanoate <=> Pyruvate + beta-Alanine (R00907, EC 2.6.1.18). Catalysed by beta-alanine--pyruvate transaminase: bauA (MMA231_01529).
- 3-Oxopropanoate <=> beta-Alanine. beta-Alanine + 2-Oxoglutarate <=> 3-Oxopropanoate + L-Glutamate (R00908, EC 2.6.1.19). Catalysed by 4-aminobutyrate aminotransferase: puuE_2; 4-aminobutyrate aminotransferase / (S)-3-amino-2-methylpropionate transaminase / 5-aminovalerate transaminase: puuE_1.
- L-Glutamate <=> L-Glutamine. L-Glutamine + H2O <=> L-Glutamate + Ammonia (R00256, EC 3.5.1.2, 6.3.5.5). Catalysed by glutaminase: glsA (MMA231_02426); carbamoyl-phosphate synthase large subunit: carB; carbamoyl-phosphate synthase small subunit: carA; phosphoribosylformylglycinamidine synthase subunit PurQ / glutaminase: purQ.
- L-Glutamate <=> D-Glutamate (R00260, EC 5.1.1.3). Catalysed by glutamate racemase: murI (MMA231_00336).
- 2-Oxoglutarate <=> L-Glutamate. 2 L-Glutamate + NADP+ <=> L-Glutamine + 2-Oxoglutarate + NADPH + H+ (R00114, EC 1.4.1.13). Catalysed by glutamate synthase (NADPH) large chain: gltB; glutamate synthase (NADPH) small chain: gltD.

Name of this pathway: Metabolic pathways - Asticcacaulis sp. MM231
KEGG pathway astm01100
